# Metabolic pathways - Halomonas sp. KO116 (part 2 of 9)
KEGG pathway hak01100
Organism: Halomonas sp. KO116 (Prokaryotes > Bacteria > other Gammaproteobacteria > Halomonas)
Derived from the reference map by orthology, which does not show that the pathway is active here.

## Heme biosynthesis, plants and bacteria, glutamate => heme (module M00121, complete in this genome)
8. Coproporphyrinogen III <=> Protoporphyrinogen IX. Coproporphyrinogen III + Oxygen <=> Protoporphyrinogen IX + 2 CO2 + 2 H2O (R03220, EC 1.3.3.3). Catalysed by coproporphyrinogen III oxidase: KO116_03697. Alternatively: Coproporphyrinogen III + 2 S-Adenosyl-L-methionine <=> Protoporphyrinogen IX + 2 CO2 + 2 L-Methionine + 2 5'-Deoxyadenosine (R06895, EC 1.3.98.3). Catalysed by oxygen-independent coproporphyrinogen III oxidase: KO116_01099.
9. Protoporphyrinogen IX <=> Protoporphyrin. Protoporphyrinogen IX + 3 Acceptor <=> Protoporphyrin + 3 Reduced acceptor (R12605, EC 1.3.99.-). Catalysed by protoporphyrinogen IX oxidase: KO116_00013.
10. Protoporphyrin <=> Heme. Protoporphyrin + Fe2+ <=> Heme + 2 H+ (R00310, EC 4.98.1.1). Catalysed by protoporphyrin/coproporphyrin ferrochelatase: KO116_01650.

## Glycolysis (Embden-Meyerhof pathway), glucose => pyruvate (module M00001, complete in this genome)
1. alpha-D-Glucose <=> alpha-D-Glucose 6-phosphate. ATP + alpha-D-Glucose <=> ADP + alpha-D-Glucose 6-phosphate (R01786, EC 2.7.1.2). Catalysed by glucokinase: KO116_01842.
2. alpha-D-Glucose 6-phosphate <=> D-Fructose 6-phosphate (R13199, EC 5.3.1.9). Catalysed by glucose-6-phosphate isomerase: KO116_01813, KO116_02778, KO116_02919.
3. D-Fructose 6-phosphate <=> D-Fructose 1,6-bisphosphate. ATP + D-Fructose 6-phosphate <=> ADP + D-Fructose 1,6-bisphosphate (R00756, EC 2.7.1.11). Catalysed by ATP-dependent phosphofructokinase / diphosphate-dependent phosphofructokinase: KO116_02409.
4. D-Fructose 1,6-bisphosphate <=> Glycerone phosphate + D-Glyceraldehyde 3-phosphate (R01068, EC 4.1.2.13). Catalysed by fructose-bisphosphate aldolase, class II: KO116_04250; fructose-bisphosphate aldolase, class I: KO116_00705.
5. Glycerone phosphate <=> D-Glyceraldehyde 3-phosphate. D-Glyceraldehyde 3-phosphate <=> Glycerone phosphate (R01015, EC 5.3.1.1). Catalysed by triosephosphate isomerase (TIM): KO116_04012.
6. D-Glyceraldehyde 3-phosphate <=> 3-Phospho-D-glyceroyl phosphate. D-Glyceraldehyde 3-phosphate + Orthophosphate + NAD+ <=> 3-Phospho-D-glyceroyl phosphate + NADH + H+ (R01061, EC 1.2.1.12). Catalysed by glyceraldehyde 3-phosphate dehydrogenase (phosphorylating): KO116_01819, KO116_01929.
7. 3-Phospho-D-glyceroyl phosphate <=> 3-Phospho-D-glycerate. ATP + 3-Phospho-D-glycerate <=> ADP + 3-Phospho-D-glyceroyl phosphate (R01512, EC 2.7.2.3). Catalysed by phosphoglycerate kinase: KO116_04249.
8. 3-Phospho-D-glycerate <=> 2-Phospho-D-glycerate. 2-Phospho-D-glycerate <=> 3-Phospho-D-glycerate (R01518, EC 5.4.2.12). Catalysed by 2,3-bisphosphoglycerate-independent phosphoglycerate mutase: KO116_04267.
9. 2-Phospho-D-glycerate <=> Phosphoenolpyruvate. 2-Phospho-D-glycerate <=> Phosphoenolpyruvate + H2O (R00658, EC 4.2.1.11). Catalysed by enolase 1/2/3: KO116_03584.
10. Phosphoenolpyruvate <=> Pyruvate. ATP + Pyruvate <=> ADP + Phosphoenolpyruvate (R00200, EC 2.7.1.40). Catalysed by pyruvate kinase: KO116_01153.

## Lysine biosynthesis, succinyl-DAP pathway, aspartate => lysine (module M00016, complete in this genome)
1. L-Aspartate <=> 4-Phospho-L-aspartate. ATP + L-Aspartate <=> ADP + 4-Phospho-L-aspartate (R00480, EC 2.7.2.4). Catalysed by aspartate kinase: KO116_03577.
2. 4-Phospho-L-aspartate <=> L-Aspartate 4-semialdehyde. L-Aspartate 4-semialdehyde + Orthophosphate + NADP+ <=> 4-Phospho-L-aspartate + NADPH + H+ (R02291, EC 1.2.1.11). Catalysed by aspartate-semialdehyde dehydrogenase: KO116_01981.
3. L-Aspartate 4-semialdehyde <=> (2S,4S)-4-Hydroxy-2,3,4,5-tetrahydrodipicolinate. L-Aspartate 4-semialdehyde + Pyruvate <=> (2S,4S)-4-Hydroxy-2,3,4,5-tetrahydrodipicolinate + H2O (R10147, EC 4.3.3.7). Catalysed by 4-hydroxy-tetrahydrodipicolinate synthase: KO116_01073, KO116_01479.
4. (2S,4S)-4-Hydroxy-2,3,4,5-tetrahydrodipicolinate <=> 2,3,4,5-Tetrahydrodipicolinate. 2,3,4,5-Tetrahydrodipicolinate + NAD+ + H2O <=> (2S,4S)-4-Hydroxy-2,3,4,5-tetrahydrodipicolinate + NADH + H+ (R04198, EC 1.17.1.8). Catalysed by 4-hydroxy-tetrahydrodipicolinate reductase: KO116_04021. Alternatively: 2,3,4,5-Tetrahydrodipicolinate + NADP+ + H2O <=> (2S,4S)-4-Hydroxy-2,3,4,5-tetrahydrodipicolinate + NADPH + H+ (R04199, EC 1.17.1.8). Catalysed by 4-hydroxy-tetrahydrodipicolinate reductase: KO116_04021.
5. 2,3,4,5-Tetrahydrodipicolinate <=> N-Succinyl-2-L-amino-6-oxoheptanedioate. Succinyl-CoA + 2,3,4,5-Tetrahydrodipicolinate + H2O <=> CoA + N-Succinyl-2-L-amino-6-oxoheptanedioate (R04365, EC 2.3.1.117). Catalysed by 2,3,4,5-tetrahydropyridine-2,6-dicarboxylate N-succinyltransferase: KO116_03798.
6. N-Succinyl-2-L-amino-6-oxoheptanedioate <=> N-Succinyl-LL-2,6-diaminoheptanedioate. N-Succinyl-LL-2,6-diaminoheptanedioate + 2-Oxoglutarate <=> N-Succinyl-2-L-amino-6-oxoheptanedioate + L-Glutamate (R04475, EC 2.6.1.17). Catalysed by acetylornithine/N-succinyldiaminopimelate aminotransferase: KO116_01384; N-succinyldiaminopimelate aminotransferase: KO116_03796.
7. N-Succinyl-LL-2,6-diaminoheptanedioate <=> LL-2,6-Diaminoheptanedioate. N-Succinyl-LL-2,6-diaminoheptanedioate + H2O <=> Succinate + LL-2,6-Diaminoheptanedioate (R02734, EC 3.5.1.18). Catalysed by succinyl-diaminopimelate desuccinylase: KO116_03799.
8. LL-2,6-Diaminoheptanedioate <=> meso-2,6-Diaminoheptanedioate (R02735, EC 5.1.1.7). Catalysed by diaminopimelate epimerase: KO116_00261.
9. meso-2,6-Diaminoheptanedioate <=> L-Lysine. meso-2,6-Diaminoheptanedioate <=> L-Lysine + CO2 (R00451, EC 4.1.1.20). Catalysed by diaminopimelate decarboxylase: KO116_00260.

## Cobalamin biosynthesis, cobyrinate a,c-diamide => cobalamin (module M00122, complete in this genome)
1. Cob(II)yrinate a,c diamide <=> Adenosyl cobyrinate a,c diamide. 2 ATP + 2 Cob(II)yrinate a,c diamide + [Reduced NADPH---hemoprotein reductase] <=> 2 Triphosphate + 2 Adenosyl cobyrinate a,c diamide + [Oxidized NADPH---hemoprotein reductase] (R12184, EC 2.5.1.17). Catalysed by cob(I)alamin adenosyltransferase: KO116_01859, KO116_02726.
2. Adenosyl cobyrinate a,c diamide <=> Adenosyl cobyrinate hexaamide. Adenosyl cobyrinate a,c diamide + 4 L-Glutamine + 4 ATP + 4 H2O <=> Adenosyl cobyrinate hexaamide + 4 L-Glutamate + 4 Orthophosphate + 4 ADP (R05225, EC 6.3.5.10). Catalysed by adenosylcobyric acid synthase: KO116_01882.
3. Adenosyl cobyrinate hexaamide <=> Adenosyl cobinamide. ATP + Adenosyl cobyrinate hexaamide + (R)-1-Aminopropan-2-ol <=> ADP + Orthophosphate + Adenosyl cobinamide (R07302, EC 6.3.1.10). Catalysed by adenosylcobinamide-phosphate synthase: KO116_01846.
4. Adenosyl cobinamide <=> Adenosyl cobinamide phosphate. Adenosyl cobinamide + ATP <=> Adenosyl cobinamide phosphate + ADP (R05221, EC 2.7.1.156). Catalysed by adenosylcobinamide kinase / adenosylcobinamide-phosphate guanylyltransferase: KO116_01848, KO116_01851. Alternatively: Adenosyl cobinamide + GTP <=> Adenosyl cobinamide phosphate + GDP (R06558, EC 2.7.1.156). Catalysed by adenosylcobinamide kinase / adenosylcobinamide-phosphate guanylyltransferase: KO116_01848, KO116_01851.
* Alternative to steps 3-4: Adenosyl cobyrinate hexaamide <=> Adenosyl cobinamide phosphate. Adenosyl cobyrinate hexaamide + D-1-Aminopropan-2-ol O-phosphate + ATP <=> Adenosyl cobinamide phosphate + ADP + Orthophosphate (R06529, EC 6.3.1.10). Catalysed by adenosylcobinamide-phosphate synthase: KO116_01846.
5. Adenosyl cobinamide phosphate <=> Adenosine-GDP-cobinamide. Adenosyl cobinamide phosphate + GTP <=> Adenosine-GDP-cobinamide + Diphosphate (R05222, EC 2.7.7.62). Catalysed by adenosylcobinamide kinase / adenosylcobinamide-phosphate guanylyltransferase: KO116_01848, KO116_01851.
6. New starting compound: Dimethylbenzimidazole <=> N1-(5-Phospho-alpha-D-ribosyl)-5,6-dimethylbenzimidazole. Nicotinate D-ribonucleotide + Dimethylbenzimidazole <=> Nicotinate + N1-(5-Phospho-alpha-D-ribosyl)-5,6-dimethylbenzimidazole + H+ (R04148, EC 2.4.2.21). Catalysed by nicotinate-nucleotide--dimethylbenzimidazole phosphoribosyltransferase: KO116_01844.
7. N1-(5-Phospho-alpha-D-ribosyl)-5,6-dimethylbenzimidazole <=> alpha-Ribazole. N1-(5-Phospho-alpha-D-ribosyl)-5,6-dimethylbenzimidazole + H2O <=> alpha-Ribazole + Orthophosphate (R04594, EC 3.1.3.73). Catalysed by alpha-ribazole phosphatase: KO116_01850, KO116_04065.
8. Adenosine-GDP-cobinamide + alpha-Ribazole <=> Cobamide coenzyme. Cobamide coenzyme + GMP <=> Adenosine-GDP-cobinamide + alpha-Ribazole (R05223, EC 2.7.8.26). Catalysed by adenosylcobinamide-GDP ribazoletransferase: KO116_01849.

## Pimeloyl-ACP biosynthesis, BioC-BioH pathway, malonyl-ACP => pimeloyl-ACP (module M00572, complete in this genome)
1. Malonyl-[acyl-carrier protein] <=> Malonyl-[acp] methyl ester. S-Adenosyl-L-methionine + Malonyl-[acyl-carrier protein] <=> S-Adenosyl-L-homocysteine + Malonyl-[acp] methyl ester (R09543, EC 2.1.1.197). Catalysed by malonyl-CoA O-methyltransferase: KO116_03712.
2. Malonyl-[acp] methyl ester <=> 3-Ketoglutaryl-[acp] methyl ester. Malonyl-[acp] methyl ester + Malonyl-[acyl-carrier protein] <=> 3-Ketoglutaryl-[acp] methyl ester + CO2 + Acyl-carrier protein (R10115, EC 2.3.1.179, 2.3.1.41). Catalysed by 3-oxoacyl-[acyl-carrier-protein] synthase I: KO116_04219; 3-oxoacyl-[acyl-carrier-protein] synthase II: KO116_02624.
3. 3-Ketoglutaryl-[acp] methyl ester <=> 3-Hydroxyglutaryl-[acp] methyl ester. 3-Ketoglutaryl-[acp] methyl ester + NADPH + H+ <=> 3-Hydroxyglutaryl-[acp] methyl ester + NADP+ (R10116, EC 1.1.1.100). Catalysed by 3-oxoacyl-[acyl-carrier protein] reductase: KO116_00147, KO116_00187, KO116_00205, KO116_00510, KO116_00823, KO116_00840, KO116_02308, KO116_02426, KO116_02626, KO116_03484, KO116_P100005.
4. 3-Hydroxyglutaryl-[acp] methyl ester <=> Enoylglutaryl-[acp] methyl ester. 3-Hydroxyglutaryl-[acp] methyl ester <=> Enoylglutaryl-[acp] methyl ester + H2O (R10117, EC 4.2.1.59). Catalysed by 3-hydroxyacyl-[acyl-carrier-protein] dehydratase: KO116_03781.
5. Enoylglutaryl-[acp] methyl ester <=> Glutaryl-[acp] methyl ester. Enoylglutaryl-[acp] methyl ester + NADPH + H+ <=> Glutaryl-[acp] methyl ester + NADP+ (R10118, EC 1.3.1.10). Catalysed by enoyl-[acyl-carrier protein] reductase I: KO116_P100002.
6. Glutaryl-[acp] methyl ester <=> 3-Ketopimeloyl-[acp] methyl ester. Glutaryl-[acp] methyl ester + Malonyl-[acyl-carrier protein] <=> 3-Ketopimeloyl-[acp] methyl ester + CO2 + Acyl-carrier protein (R10119, EC 2.3.1.179, 2.3.1.41). Catalysed by 3-oxoacyl-[acyl-carrier-protein] synthase I: KO116_04219; 3-oxoacyl-[acyl-carrier-protein] synthase II: KO116_02624.
7. 3-Ketopimeloyl-[acp] methyl ester <=> 3-Hydroxypimeloyl-[acp] methyl ester. 3-Ketopimeloyl-[acp] methyl ester + NADPH + H+ <=> 3-Hydroxypimeloyl-[acp] methyl ester + NADP+ (R10120, EC 1.1.1.100). Catalysed by 3-oxoacyl-[acyl-carrier protein] reductase: KO116_00147, KO116_00187, KO116_00205, KO116_00510, KO116_00823, KO116_00840, KO116_02308, KO116_02426, KO116_02626, KO116_03484, KO116_P100005.
8. 3-Hydroxypimeloyl-[acp] methyl ester <=> Enoylpimeloyl-[acp] methyl ester. 3-Hydroxypimeloyl-[acp] methyl ester <=> Enoylpimeloyl-[acp] methyl ester + H2O (R10121, EC 4.2.1.59). Catalysed by 3-hydroxyacyl-[acyl-carrier-protein] dehydratase: KO116_03781.
9. Enoylpimeloyl-[acp] methyl ester <=> Pimeloyl-[acyl-carrier protein] methyl ester. Enoylpimeloyl-[acp] methyl ester + NADPH + H+ <=> Pimeloyl-[acyl-carrier protein] methyl ester + NADP+ (R10122, EC 1.3.1.10). Catalysed by enoyl-[acyl-carrier protein] reductase I: KO116_P100002.
10. Pimeloyl-[acyl-carrier protein] methyl ester <=> Pimeloyl-[acyl-carrier protein]. Pimeloyl-[acyl-carrier protein] methyl ester + H2O <=> Pimeloyl-[acyl-carrier protein] + Methanol (R09725, EC 3.1.1.85). Catalysed by pimeloyl-[acyl-carrier protein] methyl ester esterase: KO116_03711.

## Riboflavin biosynthesis, plants and bacteria, GTP => riboflavin/FMN/FAD (module M00125, complete in this genome)
1. GTP <=> 2,5-Diamino-6-(5-phospho-D-ribosylamino)pyrimidin-4(3H)-one. GTP + 4 H2O <=> Formate + 2,5-Diamino-6-(5-phospho-D-ribosylamino)pyrimidin-4(3H)-one + 2 Orthophosphate (R00425, EC 3.5.4.25). Catalysed by GTP cyclohydrolase II: KO116_00332, KO116_03246; 3,4-dihydroxy 2-butanone 4-phosphate synthase / GTP cyclohydrolase II: KO116_02989.
2. 2,5-Diamino-6-(5-phospho-D-ribosylamino)pyrimidin-4(3H)-one <=> 5-Amino-6-(5'-phosphoribosylamino)uracil. 2,5-Diamino-6-(5-phospho-D-ribosylamino)pyrimidin-4(3H)-one + H2O <=> 5-Amino-6-(5'-phosphoribosylamino)uracil + Ammonia (R03459, EC 3.5.4.26). Catalysed by diaminohydroxyphosphoribosylaminopyrimidine deaminase / 5-amino-6-(5-phosphoribosylamino)uracil reductase: KO116_02990.
3. 5-Amino-6-(5'-phosphoribosylamino)uracil <=> 5-Amino-6-(5'-phospho-D-ribitylamino)uracil. 5-Amino-6-(5'-phospho-D-ribitylamino)uracil + NADP+ <=> 5-Amino-6-(5'-phosphoribosylamino)uracil + NADPH + H+ (R03458, EC 1.1.1.193). Catalysed by diaminohydroxyphosphoribosylaminopyrimidine deaminase / 5-amino-6-(5-phosphoribosylamino)uracil reductase: KO116_02990.
4. 5-Amino-6-(5'-phospho-D-ribitylamino)uracil <=> 5-Amino-6-(1-D-ribitylamino)uracil. 5-Amino-6-(5'-phospho-D-ribitylamino)uracil + H2O <=> 5-Amino-6-(1-D-ribitylamino)uracil + Orthophosphate (R07280, EC 3.1.3.104). Catalysed by FMN hydrolase / 5-amino-6-(5-phospho-D-ribitylamino)uracil phosphatase: KO116_00264.
5. New starting compound: D-Ribulose 5-phosphate <=> L-3,4-Dihydroxybutan-2-one 4-phosphate. D-Ribulose 5-phosphate <=> L-3,4-Dihydroxybutan-2-one 4-phosphate + Formate (R07281, EC 4.1.99.12). Catalysed by 3,4-dihydroxy 2-butanone 4-phosphate synthase / GTP cyclohydrolase II: KO116_02989.
6. 5-Amino-6-(1-D-ribitylamino)uracil + L-3,4-Dihydroxybutan-2-one 4-phosphate <=> 6,7-Dimethyl-8-(D-ribityl)lumazine. 5-Amino-6-(1-D-ribitylamino)uracil + L-3,4-Dihydroxybutan-2-one 4-phosphate <=> 6,7-Dimethyl-8-(D-ribityl)lumazine + 2 H2O + Orthophosphate (R04457, EC 2.5.1.78). Catalysed by 6,7-dimethyl-8-ribityllumazine synthase: KO116_00715, KO116_02988.
7. 6,7-Dimethyl-8-(D-ribityl)lumazine <=> Riboflavin. 2 6,7-Dimethyl-8-(D-ribityl)lumazine <=> Riboflavin + 5-Amino-6-(1-D-ribitylamino)uracil (R00066, EC 2.5.1.9). Catalysed by riboflavin synthase: KO116_02015.
8. Riboflavin <=> FMN. ATP + Riboflavin <=> ADP + FMN (R00549, EC 2.7.1.26). Catalysed by riboflavin kinase / FMN adenylyltransferase: KO116_00899.
9. FMN <=> FAD. ATP + FMN <=> Diphosphate + FAD (R00161, EC 2.7.7.2). Catalysed by riboflavin kinase / FMN adenylyltransferase: KO116_00899.

## Histidine biosynthesis, PRPP => histidine (module M00026, complete in this genome)
1. 5-Phospho-alpha-D-ribose 1-diphosphate <=> 1-(5-Phospho-D-ribosyl)-ATP. 1-(5-Phospho-D-ribosyl)-ATP + Diphosphate <=> ATP + 5-Phospho-alpha-D-ribose 1-diphosphate (R01071, EC 2.4.2.17). Catalysed by ATP phosphoribosyltransferase: KO116_02685.
2. 1-(5-Phospho-D-ribosyl)-ATP <=> Phosphoribosyl-AMP. 1-(5-Phospho-D-ribosyl)-ATP + H2O <=> Phosphoribosyl-AMP + Diphosphate (R04035, EC 3.6.1.31). Catalysed by phosphoribosyl-ATP pyrophosphohydrolase: KO116_01048.
3. Phosphoribosyl-AMP <=> 5-(5-Phospho-D-ribosylaminoformimino)-1-(5-phosphoribosyl)-imidazole-4-carboxamide. Phosphoribosyl-AMP + H2O <=> 5-(5-Phospho-D-ribosylaminoformimino)-1-(5-phosphoribosyl)-imidazole-4-carboxamide (R04037, EC 3.5.4.19). Catalysed by phosphoribosyl-AMP cyclohydrolase: KO116_02235.
4. 5-(5-Phospho-D-ribosylaminoformimino)-1-(5-phosphoribosyl)-imidazole-4-carboxamide <=> N-(5'-Phospho-D-1'-ribulosylformimino)-5-amino-1-(5''-phospho-D-ribosyl)-4-imidazolecarboxamide (R04640, EC 5.3.1.16). Catalysed by phosphoribosylformimino-5-aminoimidazole carboxamide ribotide isomerase: KO116_00963.
5. N-(5'-Phospho-D-1'-ribulosylformimino)-5-amino-1-(5''-phospho-D-ribosyl)-4-imidazolecarboxamide <=> D-erythro-1-(Imidazol-4-yl)glycerol 3-phosphate. N-(5'-Phospho-D-1'-ribulosylformimino)-5-amino-1-(5''-phospho-D-ribosyl)-4-imidazolecarboxamide + L-Glutamine <=> D-erythro-1-(Imidazol-4-yl)glycerol 3-phosphate + 1-(5'-Phosphoribosyl)-5-amino-4-imidazolecarboxamide + L-Glutamate (R04558, EC 4.3.2.10). Catalysed by imidazole glycerol-phosphate synthase subunit HisF: KO116_00962; imidazole glycerol-phosphate synthase subunit HisH: KO116_00964.
6. D-erythro-1-(Imidazol-4-yl)glycerol 3-phosphate <=> 3-(Imidazol-4-yl)-2-oxopropyl phosphate. D-erythro-1-(Imidazol-4-yl)glycerol 3-phosphate <=> 3-(Imidazol-4-yl)-2-oxopropyl phosphate + H2O (R03457, EC 4.2.1.19). Catalysed by imidazoleglycerol-phosphate dehydratase: KO116_00965.
7. 3-(Imidazol-4-yl)-2-oxopropyl phosphate <=> L-Histidinol phosphate. L-Histidinol phosphate + 2-Oxoglutarate <=> 3-(Imidazol-4-yl)-2-oxopropyl phosphate + L-Glutamate (R03243, EC 2.6.1.9). Catalysed by histidinol-phosphate aminotransferase: KO116_00955, KO116_03640.
8. L-Histidinol phosphate <=> L-Histidinol. Reaction R03013. No gene is listed for this step.
9. L-Histidinol <=> L-Histidinal. L-Histidinol + NAD+ <=> L-Histidinal + NADH + H+ (R03012, EC 1.1.1.23). Catalysed by histidinol dehydrogenase: KO116_02684.
10. L-Histidinal <=> L-Histidine. L-Histidinal + H2O + NAD+ <=> L-Histidine + NADH + H+ (R01163, EC 1.1.1.23). Catalysed by histidinol dehydrogenase: KO116_02684.

## Leucine degradation, leucine => acetoacetate + acetyl-CoA (module M00036, complete in this genome)
1. L-Leucine <=> 4-Methyl-2-oxopentanoate. L-Leucine + 2-Oxoglutarate <=> 4-Methyl-2-oxopentanoate + L-Glutamate (R01090, EC 2.6.1.42). Catalysed by branched-chain amino acid aminotransferase: KO116_03641, KO116_03749, KO116_04001.
2. 4-Methyl-2-oxopentanoate + Enzyme N6-(lipoyl)lysine => [Dihydrolipoyllysine-residue (2-methylpropanoyl)transferase] S-(3-methylbutanoyl)dihydrolipoyllysine. 4-Methyl-2-oxopentanoate + Thiamin diphosphate <=> 3-Methyl-1-hydroxybutyl-ThPP + CO2 (R07601, EC 1.2.4.4). Catalysed by 2-oxoisovalerate dehydrogenase E1 component subunit alpha: KO116_02106; 2-oxoisovalerate dehydrogenase E1 component subunit beta: KO116_02107. Then: 3-Methyl-1-hydroxybutyl-ThPP + Enzyme N6-(lipoyl)lysine <=> [Dihydrolipoyllysine-residue (2-methylpropanoyl)transferase] S-(3-methylbutanoyl)dihydrolipoyllysine + Thiamin diphosphate (R07602, EC 1.2.4.4). Catalysed by 2-oxoisovalerate dehydrogenase E1 component subunit alpha: KO116_02106; 2-oxoisovalerate dehydrogenase E1 component subunit beta: KO116_02107.
3. [Dihydrolipoyllysine-residue (2-methylpropanoyl)transferase] S-(3-methylbutanoyl)dihydrolipoyllysine <=> 3-Methylbutanoyl-CoA + Enzyme N6-(dihydrolipoyl)lysine. 3-Methylbutanoyl-CoA + Enzyme N6-(dihydrolipoyl)lysine <=> CoA + [Dihydrolipoyllysine-residue (2-methylpropanoyl)transferase] S-(3-methylbutanoyl)dihydrolipoyllysine (R04097, EC 2.3.1.168). Catalysed by 2-oxoisovalerate dehydrogenase E2 component (dihydrolipoyl transacylase): KO116_02108.
4. Enzyme N6-(dihydrolipoyl)lysine <=> Enzyme N6-(lipoyl)lysine. Reaction R07618 (KO116_02189, KO116_03164), as in step 6 of module M00009.
5. From the product of step 3: 3-Methylbutanoyl-CoA <=> 3-Methylcrotonyl-CoA. 3-Methylbutanoyl-CoA + FAD <=> 3-Methylcrotonyl-CoA + FADH2 (R04095, EC 1.3.8.4, 1.3.8.7). Catalysed by acyl-CoA dehydrogenase: KO116_00943; isovaleryl-CoA dehydrogenase: KO116_02561.
6. 3-Methylcrotonyl-CoA <=> 3-Methylglutaconyl-CoA. ATP + 3-Methylcrotonyl-CoA + HCO3- <=> ADP + Orthophosphate + 3-Methylglutaconyl-CoA (R04138, EC 6.4.1.4). Catalysed by 3-methylcrotonyl-CoA carboxylase alpha subunit: KO116_02564; 3-methylcrotonyl-CoA carboxylase beta subunit: KO116_02562.
7. 3-Methylglutaconyl-CoA <=> (S)-3-Hydroxy-3-methylglutaryl-CoA. (S)-3-Hydroxy-3-methylglutaryl-CoA <=> 3-Methylglutaconyl-CoA + H2O (R02085, EC 4.2.1.18). Catalysed by methylglutaconyl-CoA hydratase: KO116_02563.
8. (S)-3-Hydroxy-3-methylglutaryl-CoA <=> Acetoacetate. (S)-3-Hydroxy-3-methylglutaryl-CoA <=> Acetyl-CoA + Acetoacetate (R01360, EC 4.1.3.4). Catalysed by hydroxymethylglutaryl-CoA lyase: KO116_00796, KO116_00812, KO116_02565.

## Methylcitrate cycle (module M00982, complete in this genome)
1. Oxaloacetate + Propanoyl-CoA <=> 2-Methylcitrate. 2-Methylcitrate + CoA <=> Propanoyl-CoA + Oxaloacetate + H2O (R00931, EC 2.3.3.5). Catalysed by 2-methylcitrate synthase: KO116_02848.
2. 2-Methylcitrate <=> 2-Methyl-trans-aconitate. 2-Methylcitrate <=> 2-Methyl-trans-aconitate + H2O (R11263, EC 4.2.1.117). Catalysed by 2-methylcitrate dehydratase (2-methyl-trans-aconitate forming): KO116_02847.
3. 2-Methyl-trans-aconitate <=> (Z)-But-2-ene-1,2,3-tricarboxylate (R11264, EC 5.3.3.-). Catalysed by 2-methylaconitate isomerase: KO116_02846.
* Alternative to steps 2-3: 2-Methylcitrate <=> (Z)-But-2-ene-1,2,3-tricarboxylate. 2-Methylcitrate <=> (Z)-But-2-ene-1,2,3-tricarboxylate + H2O (R04424, EC 4.2.1.79). Catalysed by 2-methylcitrate dehydratase: KO116_02845.
4. (Z)-But-2-ene-1,2,3-tricarboxylate <=> (2S,3R)-3-Hydroxybutane-1,2,3-tricarboxylate. (2S,3R)-3-Hydroxybutane-1,2,3-tricarboxylate <=> (Z)-But-2-ene-1,2,3-tricarboxylate + H2O (R04425, EC 4.2.1.99). Catalysed by aconitate hydratase 2 / 2-methylisocitrate dehydratase: KO116_02038; aconitate hydratase A / 2-methylisocitrate dehydratase: KO116_00916.
5. (2S,3R)-3-Hydroxybutane-1,2,3-tricarboxylate <=> Succinate. (2S,3R)-3-Hydroxybutane-1,2,3-tricarboxylate <=> Pyruvate + Succinate (R00409, EC 4.1.3.30). Catalysed by isocitrate/methylisocitrate lyase: KO116_03113; methylisocitrate lyase: KO116_02849.
6. Succinate <=> Fumarate. Reaction R02164 (KO116_03168, KO116_03167, KO116_03170, KO116_03169, KO116_00677, KO116_00678, KO116_00679, KO116_00680), as in step 8 of module M00009.
7. Fumarate <=> (S)-Malate. Reaction R01082 (KO116_02274, KO116_02009), as in step 9 of module M00009.
8. (S)-Malate <=> Oxaloacetate. Reaction R00342 (KO116_00954), as in step 10 of module M00009.

## Deoxyribonucleotide biosynthesis, ADP/GDP/CDP/UDP => dATP/dGTP/dCTP/dUTP (module M00053, complete in this genome)
1. ADP <=> dADP. dADP + Thioredoxin disulfide + H2O <=> Thioredoxin + ADP (R02017, EC 1.17.4.1). Catalysed by ribonucleoside-diphosphate reductase alpha chain: KO116_02609, KO116_04227; ribonucleoside-diphosphate reductase beta chain: KO116_02608.
2. dADP <=> dATP. ATP + dADP <=> ADP + dATP (R01137, EC 2.7.4.6). Catalysed by nucleoside-diphosphate kinase: KO116_03684.
3. New starting compound: GDP <=> dGDP. dGDP + Thioredoxin disulfide + H2O <=> GDP + Thioredoxin (R02019, EC 1.17.4.1). Catalysed by ribonucleoside-diphosphate reductase alpha chain: KO116_02609, KO116_04227; ribonucleoside-diphosphate reductase beta chain: KO116_02608.
4. dGDP <=> dGTP. ATP + dGDP <=> ADP + dGTP (R01857, EC 2.7.4.6). Catalysed by nucleoside-diphosphate kinase: KO116_03684.
5. New starting compound: CDP <=> dCDP. dCDP + Thioredoxin disulfide + H2O <=> Thioredoxin + CDP (R02024, EC 1.17.4.1). Catalysed by ribonucleoside-diphosphate reductase alpha chain: KO116_02609, KO116_04227; ribonucleoside-diphosphate reductase beta chain: KO116_02608.
6. dCDP <=> dCTP. ATP + dCDP <=> ADP + dCTP (R02326, EC 2.7.4.6). Catalysed by nucleoside-diphosphate kinase: KO116_03684.
7. New starting compound: UDP <=> dUDP. dUDP + Thioredoxin disulfide + H2O <=> Thioredoxin + UDP (R02018, EC 1.17.4.1). Catalysed by ribonucleoside-diphosphate reductase alpha chain: KO116_02609, KO116_04227; ribonucleoside-diphosphate reductase beta chain: KO116_02608.
8. dUDP <=> dUTP. ATP + dUDP <=> ADP + dUTP (R02331, EC 2.7.4.6). Catalysed by nucleoside-diphosphate kinase: KO116_03684.

## Ubiquinone biosynthesis, prokaryotes, chorismate (+ polyprenyl-PP) => ubiquinol (module M00117, complete in this genome)
1. Chorismate <=> 4-Hydroxybenzoate. 4-Hydroxybenzoate + Pyruvate <=> Chorismate (R01302, EC 4.1.3.40). Catalysed by chorismate lyase: KO116_00117.
2. 4-Hydroxybenzoate + all-trans-Polyprenyl diphosphate <=> 4-Hydroxy-3-polyprenylbenzoate. all-trans-Polyprenyl diphosphate + 4-Hydroxybenzoate <=> 4-Hydroxy-3-polyprenylbenzoate + Diphosphate (R05000, EC 2.5.1.39). Catalysed by 4-hydroxybenzoate polyprenyltransferase: KO116_00118.
3. 4-Hydroxy-3-polyprenylbenzoate <=> 2-Polyprenylphenol. 2-Polyprenylphenol + CO2 <=> 4-Hydroxy-3-polyprenylbenzoate (R04985, EC 4.1.1.98). Catalysed by 4-hydroxy-3-polyprenylbenzoate decarboxylase: KO116_03772; flavin prenyltransferase: KO116_01903.
4. 2-Polyprenylphenol <=> 2-Polyprenyl-6-hydroxyphenol. 2-Polyprenylphenol + NADPH + H+ + Oxygen <=> 2-Polyprenyl-6-hydroxyphenol + NADP+ + H2O (R08768, EC 1.14.13.240). Catalysed by 2-polyprenylphenol 6-hydroxylase: KO116_04270.
5. 2-Polyprenyl-6-hydroxyphenol <=> 2-Polyprenyl-6-methoxyphenol. 2-Polyprenyl-6-hydroxyphenol + S-Adenosyl-L-methionine <=> 2-Polyprenyl-6-methoxyphenol + S-Adenosyl-L-homocysteine (R08769, EC 2.1.1.222). Catalysed by 2-polyprenyl-6-hydroxyphenyl methylase / 3-demethylubiquinone-9 3-methyltransferase: KO116_02253.
6. 2-Polyprenyl-6-methoxyphenol <=> 2-Methoxy-6-all-trans-polyprenyl-1,4-benzoquinol. Reaction R12658. No gene is listed for this step.
7. 2-Methoxy-6-all-trans-polyprenyl-1,4-benzoquinol <=> 5-Methoxy-2-methyl-3-(all-trans-polyprenyl)benzene-1,4-diol. S-Adenosyl-L-methionine + 2-Methoxy-6-all-trans-polyprenyl-1,4-benzoquinol <=> S-Adenosyl-L-homocysteine + 5-Methoxy-2-methyl-3-(all-trans-polyprenyl)benzene-1,4-diol (R09737, EC 2.1.1.201). Catalysed by demethylmenaquinone methyltransferase / 2-methoxy-6-polyprenyl-1,4-benzoquinol methylase: KO116_01051.
8. 5-Methoxy-2-methyl-3-(all-trans-polyprenyl)benzene-1,4-diol <=> 3-Demethylubiquinol. 5-Methoxy-2-methyl-3-(all-trans-polyprenyl)benzene-1,4-diol + Reduced acceptor + Oxygen <=> 3-Demethylubiquinol + Acceptor + H2O (R12067, EC 1.14.99.60). Catalysed by 3-demethoxyubiquinol 3-hydroxylase: KO116_03612; 3-demethoxyubiquinol 3-hydroxylase: KO116_01667.
9. 3-Demethylubiquinol <=> Ubiquinol. S-Adenosyl-L-methionine + 3-Demethylubiquinol <=> S-Adenosyl-L-homocysteine + Ubiquinol (R12657, EC 2.1.1.64). Catalysed by 2-polyprenyl-6-hydroxyphenyl methylase / 3-demethylubiquinone-9 3-methyltransferase: KO116_02253.

## Benzoate degradation, benzoate => catechol / methylbenzoate => methylcatechol (module M00551, complete in this genome)
1. Benzoate <=> (1R,6S)-1,6-Dihydroxycyclohexa-2,4-diene-1-carboxylate. Benzoate + NADH + H+ + Oxygen <=> (1R,6S)-1,6-Dihydroxycyclohexa-2,4-diene-1-carboxylate + NAD+ (R05621, EC 1.14.12.10). Catalysed by benzoate/toluate 1,2-dioxygenase subunit alpha: KO116_00232, KO116_03899; benzoate/toluate 1,2-dioxygenase subunit beta: KO116_00233, KO116_00241, KO116_03898.
2. (1R,6S)-1,6-Dihydroxycyclohexa-2,4-diene-1-carboxylate <=> Catechol. (1R,6S)-1,6-Dihydroxycyclohexa-2,4-diene-1-carboxylate + NAD+ <=> Catechol + NADH + CO2 + H+ (R00813, EC 1.3.1.25). Catalysed by dihydroxycyclohexadiene carboxylate dehydrogenase: KO116_00235.
3. New starting compound: Toluate <=> cis-1,2-Dihydroxy-4-methylcyclohexa-3,5-diene-1-carboxylate. Toluate + Oxygen + NADH + H+ <=> cis-1,2-Dihydroxy-4-methylcyclohexa-3,5-diene-1-carboxylate + NAD+ (R05290, EC 1.14.12.-). Catalysed by benzoate/toluate 1,2-dioxygenase subunit alpha: KO116_00232, KO116_03899; benzoate/toluate 1,2-dioxygenase subunit beta: KO116_00233, KO116_00241, KO116_03898.
4. cis-1,2-Dihydroxy-4-methylcyclohexa-3,5-diene-1-carboxylate <=> 4-Methylcatechol. cis-1,2-Dihydroxy-4-methylcyclohexa-3,5-diene-1-carboxylate + NAD+ <=> 4-Methylcatechol + CO2 + NADH + H+ (R05292, EC 1.3.1.67). Catalysed by dihydroxycyclohexadiene carboxylate dehydrogenase: KO116_00235.
5. New starting compound: o-Toluate <=> 1,2-Dihydroxy-6-methylcyclohexa-3,5-dienecarboxylate. o-Toluate + Oxygen + NADH + H+ <=> 1,2-Dihydroxy-6-methylcyclohexa-3,5-dienecarboxylate + NAD+ (R05428, EC 1.14.12.-). Catalysed by benzoate/toluate 1,2-dioxygenase subunit alpha: KO116_00232, KO116_03899; benzoate/toluate 1,2-dioxygenase subunit beta: KO116_00233, KO116_00241, KO116_03898.
6. 1,2-Dihydroxy-6-methylcyclohexa-3,5-dienecarboxylate <=> 2,3-Dihydroxytoluene. 1,2-Dihydroxy-6-methylcyclohexa-3,5-dienecarboxylate + NAD+ <=> 2,3-Dihydroxytoluene + NADH + CO2 + H+ (R05314, EC 1.3.1.68). Catalysed by dihydroxycyclohexadiene carboxylate dehydrogenase: KO116_00235.
7. New starting compound: m-Methylbenzoate <=> 1,6-Dihydroxy-5-methylcyclohexa-2,4-dienecarboxylate. m-Methylbenzoate + NADH + Oxygen + H+ <=> 1,6-Dihydroxy-5-methylcyclohexa-2,4-dienecarboxylate + NAD+ (R05665, EC 1.14.12.-). Catalysed by benzoate/toluate 1,2-dioxygenase subunit alpha: KO116_00232, KO116_03899; benzoate/toluate 1,2-dioxygenase subunit beta: KO116_00233, KO116_00241, KO116_03898.
8. 1,6-Dihydroxy-5-methylcyclohexa-2,4-dienecarboxylate <=> 2,3-Dihydroxytoluene. 1,6-Dihydroxy-5-methylcyclohexa-2,4-dienecarboxylate + NAD+ <=> 2,3-Dihydroxytoluene + CO2 + NADH + H+ (R05309, EC 1.3.1.-). Catalysed by dihydroxycyclohexadiene carboxylate dehydrogenase: KO116_00235.

## PreQ1 biosynthesis, GTP => 7-Aminomethyl-7-deazaguanine (module M00988, complete in this genome)
1. GTP <=> Formamidopyrimidine nucleoside triphosphate. GTP + H2O <=> Formamidopyrimidine nucleoside triphosphate (R00428, EC 3.5.4.16). Catalysed by GTP cyclohydrolase IA: KO116_02420.
2. Formamidopyrimidine nucleoside triphosphate <=> 2,5-Diaminopyrimidine nucleoside triphosphate. Formamidopyrimidine nucleoside triphosphate + H2O <=> 2,5-Diaminopyrimidine nucleoside triphosphate + Formate (R05046, EC 3.5.4.16). Catalysed by GTP cyclohydrolase IA: KO116_02420.
3. 2,5-Diaminopyrimidine nucleoside triphosphate <=> 2,5-Diamino-6-(5'-triphosphoryl-3',4'-trihydroxy-2'-oxopentyl)-amino-4-oxopyrimidine (R05048, EC 3.5.4.16). Catalysed by GTP cyclohydrolase IA: KO116_02420.
4. 2,5-Diamino-6-(5'-triphosphoryl-3',4'-trihydroxy-2'-oxopentyl)-amino-4-oxopyrimidine <=> 7,8-Dihydroneopterin 3'-triphosphate. 7,8-Dihydroneopterin 3'-triphosphate + H2O <=> 2,5-Diamino-6-(5'-triphosphoryl-3',4'-trihydroxy-2'-oxopentyl)-amino-4-oxopyrimidine (R04639, EC 3.5.4.16). Catalysed by GTP cyclohydrolase IA: KO116_02420.
5. 7,8-Dihydroneopterin 3'-triphosphate <=> 6-Carboxy-5,6,7,8-tetrahydropterin. 7,8-Dihydroneopterin 3'-triphosphate + H2O <=> 6-Carboxy-5,6,7,8-tetrahydropterin + Acetaldehyde + Triphosphate (R09959, EC 4.1.2.50). Catalysed by 6-pyruvoyltetrahydropterin/6-carboxytetrahydropterin synthase: KO116_03249.
6. 6-Carboxy-5,6,7,8-tetrahydropterin <=> 7-Carboxy-7-carbaguanine. 6-Carboxy-5,6,7,8-tetrahydropterin <=> 7-Carboxy-7-carbaguanine + Ammonia (R10002, EC 4.3.99.3). Catalysed by 7-carboxy-7-deazaguanine synthase: KO116_02043.
7. 7-Carboxy-7-carbaguanine <=> 7-Cyano-7-carbaguanine. 2 ATP + Ammonia + 7-Carboxy-7-carbaguanine <=> 2 AMP + 2 Diphosphate + 7-Cyano-7-carbaguanine (R09978, EC 6.3.4.20). Catalysed by 7-cyano-7-deazaguanine synthase: KO116_02044.
8. 7-Cyano-7-carbaguanine <=> 7-Aminomethyl-7-carbaguanine. 7-Aminomethyl-7-carbaguanine + 2 NADP+ <=> 7-Cyano-7-carbaguanine + 2 NADPH + 2 H+ (R07605, EC 1.7.1.13). Catalysed by 7-cyano-7-deazaguanine reductase: KO116_03075.

## Shikimate pathway, phosphoenolpyruvate + erythrose-4P => chorismate (module M00022, complete in this genome)
1. Phosphoenolpyruvate + D-Erythrose 4-phosphate <=> 2-Dehydro-3-deoxy-D-arabino-heptonate 7-phosphate. Phosphoenolpyruvate + D-Erythrose 4-phosphate + H2O <=> 2-Dehydro-3-deoxy-D-arabino-heptonate 7-phosphate + Orthophosphate (R01826, EC 2.5.1.54). Catalysed by 3-deoxy-7-phosphoheptulonate synthase: KO116_02596, KO116_03768.
